Vitamin B12 metabolism in Cutibacterium acnes HL082PA1
Subsystem of AGORA2 Cutibacterium acnes HL082PA1, a genome-scale metabolic model of Cutibacterium acnes HL082PA1, version 2.01. It holds 28 reactions and 28 genes.

1. Cobinamide adenyltransferase, EC 2.5.1.17
   ATP + Cobinamide + proton ⇌ Adenosyl cobinamide + triphosphate(5-)  (cytosol)
   Genes: HMPREF9618_RS09665
   MetaNetX MNXR81868

2. Adenosyl cobinamide kinase, EC 2.7.1.156
   Adenosyl cobinamide + ATP → Adenosyl cobinamide phosphate + ADP + proton  (cytosol)
   Genes: HMPREF9618_RS07470
   MetaNetX MNXR81559

3. Adenosyl cobinamide phosphate guanyltransferase, EC 2.7.1.156
   Adenosyl cobinamide phosphate + GTP + proton → Adenosine-GDP-cobinamide + Diphosphate  (cytosol)
   Genes: 765120.3.324_35.peg
   MetaNetX MNXR356

4. Adenosylcobalamin 5-phosphate synthase, EC 3.1.3.73
   Adenosine-GDP-cobinamide + N1-(alpha-D-ribosyl)-5,6-dimethylbenzimidazole → Adenosylcobalamin + GMP + proton  (cytosol)
   Genes: 765120.3.323_37.peg
   MetaNetX MNXR81563

5. Adenosyl cobinamide kinase (GTP), EC 2.7.1.156
   Adenosyl cobinamide + GTP → Adenosyl cobinamide phosphate + GDP + proton  (cytosol)
   Genes: HMPREF9618_RS07470
   MetaNetX MNXR85460

6. precorrin-3B C17-methyltransferase, EC 2.1.1.131
   S-Adenosyl-L-methionine + cobalt-precorrin 3 → S-Adenosyl-L-homocysteine + cobalt-precorrin 4  (cytosol)
   Genes: 765120.3.344_9.peg
   MetaNetX MNXR68567

7. S adenosyl L methionine precorrin 1 C methyltransferase
   S-Adenosyl-L-methionine + Precorrin 1 ⇌ S-Adenosyl-L-homocysteine + dihydrosirohydrochlorin  (cytosol)
   Genes: HMPREF9618_RS09155 or HMPREF9618_RS09595 or HMPREF9618_RS09675
   MetaNetX MNXR6043

8. S adenosyl L methionine uroporphyrinogen III C methyltransferase
   S-Adenosyl-L-methionine + Uroporphyrinogen III ⇌ S-Adenosyl-L-homocysteine + proton + Precorrin 1  (cytosol)
   Genes: HMPREF9618_RS09675 or HMPREF9618_RS09595 or HMPREF9618_RS09155
   MetaNetX MNXR5475

9. precorrin-2 C20-methyltransferase, EC 2.1.1.130
   S-Adenosyl-L-methionine + dihydrosirohydrochlorin → S-Adenosyl-L-homocysteine + proton + Precorrin 3 A  (cytosol)
   Genes: 765120.3.346.peg
   MetaNetX MNXR4115

10. sirohydrochlorin dehydrogenase (NAD), EC 1.3.1.76, 2.1.1.107
   dihydrosirohydrochlorin + Nicotinamide adenine dinucleotide → proton + Nicotinamide adenine dinucleotide - reduced + sirohydrochlorin  (cytosol)
   Genes: 765120.3.326_2.peg or 765120.3.343_1_2.peg or 765120.3.343_1_2.peg or 765120.3.440_2.peg
   MetaNetX MNXR69898

11. sirohydrochlorin ferrochelatase, EC 2.1.1.107, 1.3.1.76, 4.99.1.4
   Fe2+ + sirohydrochlorin → 3 proton + Siroheme  (cytosol)
   MetaNetX MNXR69900

12. precorrin-6A reductase, EC 1.3.1.54
   cobalt-precorrin 6 + proton + Nicotinamide adenine dinucleotide phosphate - reduced → cobalt-dihydro-precorrin 6 + Nicotinamide adenine dinucleotide phosphate  (cytosol)
   Genes: 765120.3.325_15.peg
   MetaNetX MNXR82030

13. precorrin-6Y C5,15-methyltransferase (decarboxylating), EC 2.1.1.132
   2 S-Adenosyl-L-methionine + cobalt-dihydro-precorrin 6 → 2 S-Adenosyl-L-homocysteine + Carbon dioxide + cobalt-precorrin 8 + proton  (cytosol)
   Genes: 765120.3.329_21.peg
   MetaNetX MNXR71639

14. precorrin-8X methylmutase, EC 5.4.1.2
   cobalt-precorrin 8 ⇌ Cobyrinate  (cytosol)
   Genes: 765120.3.335_24.peg
   MetaNetX MNXR82041

15. Cob(II)yrinate a,c-diamide synthase (glutamine-hydrolysing), EC 6.3.1.-
   2 ATP + Cobyrinate + 2 L-glutamine + Water → 2 ADP + Cob(II)yrinate a,c diamide + 2 L-glutamate + proton + Diphosphate  (cytosol)
   Genes: 765120.3.327_27.peg
   MetaNetX MNXR82083

16. cob(II)yrinic acid a,c-diamide reductase, EC 1.16.8.1
   2 Cob(II)yrinate a,c diamide + Nicotinamide adenine dinucleotide - reduced → 2 Cob(I)yrinate a,c diamide + proton + Nicotinamide adenine dinucleotide  (cytosol)
   Genes: HMPREF9618_RS01850
   MetaNetX MNXR71302

17. cob(I)yrinic acid a,c-diamide adenosyltransferase, EC 2.5.1.17
   ATP + Cob(I)yrinate a,c diamide + proton → Adenosyl cobyrinate diamide + triphosphate(5-)  (cytosol)
   Genes: 765120.3.1751_31.peg or 765120.3.328_31.peg
   MetaNetX MNXR82082

18. adenosylcobyric acid synthase (glutamine-hydrolysing), EC 6.3.5.10
   Adenosyl cobyrinate diamide + 4 ATP + 4 L-glutamine + 4 Water → adenosyl-cobyric acid + 4 ADP + 4 L-glutamate + 4 proton + 4 hydrogenphosphate  (cytosol)
   Genes: 765120.3.347.peg
   MetaNetX MNXR81554

19. adenosylcobinamide-phosphate synthase, EC 6.3.1.10
   adenosyl-cobyric acid + D-1-Aminopropan-2-ol O-phosphate + ATP → Adenosyl cobinamide phosphate + ADP + proton + hydrogenphosphate  (cytosol)
   Genes: 765120.3.348_33.peg
   MetaNetX MNXR469

20. Oxygen Independent coproporphyrinogen-III oxidase, EC 1.3.99.22
   2 S-Adenosyl-L-methionine + Coproporphyrinogen III → 2 Carbon dioxide + 2 5-Deoxyadenosine + 2 L-methionine + Protoporphyrinogen IX  (cytosol)
   MetaNetX MNXR1273

21. precorrin-3B C17-methyltransferase, EC 2.1.1.131
   S-Adenosyl-L-methionine + Precorrin 3B → S-Adenosyl-L-homocysteine + 3 proton + Precorrin 4  (cytosol)
   Genes: 765120.3.344_9.peg
   MetaNetX MNXR4114

22. precorrin-4 C11-methyltransferase, EC 2.1.1.133
   S-Adenosyl-L-methionine + Precorrin 4 → S-Adenosyl-L-homocysteine + proton + Precorrin 5  (cytosol)
   Genes: 765120.3.345.peg
   MetaNetX MNXR4113

23. Precorrin 5 <=> Precorrin 6X, EC 2.1.1.152
   S-Adenosyl-L-methionine + Water + Precorrin 5 → Acetate + S-Adenosyl-L-homocysteine + proton + Precorrin 6A  (cytosol)
   Genes: 765120.3.1504.peg
   MetaNetX MNXR4564

24. precorrin-6A reductase, EC 1.3.1.54
   proton + Nicotinamide adenine dinucleotide phosphate - reduced + Precorrin 6A → Nicotinamide adenine dinucleotide phosphate + Precorrin 6B  (cytosol)
   Genes: 765120.3.325_15.peg
   MetaNetX MNXR83575

25. precorrin-8X methylmutase, EC 5.4.1.2
   proton + Precorrin 8 → Hydrogenobyrinate  (cytosol)
   Genes: 765120.3.335_24.peg
   MetaNetX MNXR83577

26. Hydrogenobyrinate  <=> Hydrogenobyrinate a,c diamide, EC 6.3.5.9, 6.3.5.11
   2 ATP + 2 L-glutamine + Water + Hydrogenobyrinate → 2 ADP + 2 L-glutamate + proton + Hydrogenobyrinate a,c diamide + Diphosphate  (cytosol)
   Genes: 765120.3.327_27.peg
   MetaNetX MNXR69835

27. cobaltochelatase, EC 6.6.1.2
   ATP + Co2+ + Water + Hydrogenobyrinate a,c diamide → ADP + Cob(II)yrinate a,c diamide + 3 proton + hydrogenphosphate  (cytosol)
   Genes: 765120.3.2205_48_47.peg or 765120.3.2205_48_47.peg or 765120.3.2206_48_47.peg or 765120.3.2206_48_47.peg or 765120.3.2207_48_47.peg or 765120.3.2207_48_47.peg or 765120.3.671_48_47.peg or 765120.3.671_48_47.peg or 765120.3.672_48.peg
   MetaNetX MNXR82024

28. alpha-ribazole 5-phosphate phosphatase, EC 3.1.3.-
   N1-(5-Phospho-alpha-D-ribosyl)-5,6-dimethylbenzimidazole + Water → hydrogenphosphate + N1-(alpha-D-ribosyl)-5,6-dimethylbenzimidazole  (cytosol)
   MetaNetX MNXR4671